A KEGG organism pathway
Organism: Pseudoalteromonas tunicata (Prokaryotes > Bacteria > other Gammaproteobacteria > Pseudoalteromonas) (part 6 of 7)
Projected from a reference pathway through KEGG orthologs, so not all of it need apply to this organism.

[Further reactions]
* Xanthosine <=> Xanthine. Xanthosine + Orthophosphate <=> Xanthine + alpha-D-Ribose 1-phosphate (R02297, EC 2.4.2.1). Catalysed by purine-nucleoside phosphorylase: deoD; purine/pyrimidine-nucleoside phosphorylase: PTUN_a2555.
* dGTP <=> dGMP. dGTP + H2O <=> dGMP + Diphosphate (R01855, EC 3.6.1.-). Catalysed by XTP/dITP diphosphohydrolase: rdgB (PTUN_a1018).
* dGTP <=> Deoxyguanosine. dGTP + H2O <=> Deoxyguanosine + Triphosphate (R01856, EC 3.1.5.1). Catalysed by dGTPase: dgt (PTUN_a2575).
* Deoxyguanosine <=> dGMP. dGMP + H2O <=> Deoxyguanosine + Orthophosphate (R01968, EC 3.1.3.5). Catalysed by 5'/3'-nucleotidase: surE; 5'-nucleotidase / UDP-sugar diphosphatase: ushA.
* Deoxyguanosine <=> Guanine. Deoxyguanosine + Orthophosphate <=> Guanine + 2-Deoxy-D-ribose 1-phosphate (R01969, EC 2.4.2.1). Catalysed by purine-nucleoside phosphorylase: deoD.
* Dihydrofolate <=> Folate. Dihydrofolate + NAD+ <=> Folate + NADH + H+ (R02235, EC 1.5.1.3). Catalysed by dihydrofolate reductase: folA.
* Folate <=> Tetrahydrofolate. Tetrahydrofolate + 2 NAD+ <=> Folate + 2 NADH + 2 H+ (R00937, EC 1.5.1.3). Catalysed by dihydrofolate reductase: folA.
* Tetrahydrofolate <=> 10-Formyltetrahydrofolate. 10-Formyltetrahydrofolate + H2O <=> Formate + Tetrahydrofolate (R00944, EC 3.5.1.10). Catalysed by formyltetrahydrofolate deformylase: purU (PTUN_a0867).
* Folinic acid <=> 5,10-Methenyltetrahydrofolate. ATP + Folinic acid + H+ <=> ADP + Orthophosphate + 5,10-Methenyltetrahydrofolate (R02301, EC 6.3.3.2). Catalysed by 5-formyltetrahydrofolate cyclo-ligase: PTUN_a3342.
* Tetrahydrofolate <=> 10-Formyltetrahydrofolate. L-Methionyl-tRNA + 10-Formyltetrahydrofolate <=> Tetrahydrofolate + N-Formylmethionyl-tRNA (R03940, EC 2.1.2.9). Catalysed by methionyl-tRNA formyltransferase: fmt (PTUN_a0023).
* Tetrahydrofolate <=> 5,10-Methenyltetrahydrofolate. 5'-Phosphoribosylglycinamide + 5,10-Methenyltetrahydrofolate + H2O <=> 5'-Phosphoribosyl-N-formylglycinamide + Tetrahydrofolate (R04326, EC 2.1.2.2). Catalysed by phosphoribosylglycinamide formyltransferase 1: purN.
* Folate <=> Tetrahydrofolate. Tetrahydrofolate + 2 NADP+ <=> Folate + 2 NADPH + 2 H+ (R00940, EC 1.5.1.3). Catalysed by dihydrofolate reductase: folA.
* Dihydrofolate <=> Folate. Dihydrofolate + NADP+ <=> Folate + NADPH + H+ (R02236, EC 1.5.1.3). Catalysed by dihydrofolate reductase: folA.
* Thiosulfate <=> Sulfite. Thiosulfate + Cyanide ion <=> Sulfite + Thiocyanate (R01931, EC 2.8.1.1). Catalysed by thiosulfate/3-mercaptopyruvate sulfurtransferase: sseA; thiosulfate sulfurtransferase: glpE (PTUN_a3540); thiosulfate sulfurtransferase: pspE (PTUN_a1052).
* Sulfate <=> Adenylyl sulfate. ADP + Sulfate <=> Orthophosphate + Adenylyl sulfate (R00530, EC 2.7.7.5). Catalysed by sulfate adenylyltransferase (ADP) / ATP adenylyltransferase: PTUN_a3053.
* Adenylyl sulfate <=> P1,P4-Bis(5'-adenosyl)tetraphosphate. Adenylyl sulfate + ATP <=> Sulfate + P1,P4-Bis(5'-adenosyl)tetraphosphate (R01618, EC 2.7.7.53). Catalysed by sulfate adenylyltransferase (ADP) / ATP adenylyltransferase: PTUN_a3053.
* P1,P4-Bis(5'-adenosyl)tetraphosphate <=> ADP. P1,P4-Bis(5'-adenosyl)tetraphosphate + H2O <=> 2 ADP (R00125, EC 3.6.1.41). Catalysed by bis(5'-nucleosyl)-tetraphosphatase (symmetrical): apaH (PTUN_a0956).
* AMP <=> Adenine. AMP + H2O <=> Adenine + D-Ribose 5-phosphate (R00182, EC 3.2.2.4). Catalysed by pyrimidine/purine-5'-nucleotide nucleosidase: PTUN_b0819.
* Adenosine <=> Adenine. Adenosine + Orthophosphate <=> Adenine + alpha-D-Ribose 1-phosphate (R01561, EC 2.4.2.1). Catalysed by purine-nucleoside phosphorylase: deoD; purine-nucleoside/S-methyl-5'-thioadenosine phosphorylase / adenosine deaminase: yfiH; purine/pyrimidine-nucleoside phosphorylase: PTUN_a2555.
* AMP <=> Adenine. AMP + Diphosphate <=> Adenine + 5-Phospho-alpha-D-ribose 1-diphosphate (R00190, EC 2.4.2.7). Catalysed by adenine phosphoribosyltransferase: apt (PTUN_a2870).
* P1,P4-Bis(5'-adenosyl)tetraphosphate <=> ADP. ADP + ATP <=> Orthophosphate + P1,P4-Bis(5'-adenosyl)tetraphosphate (R00126, EC 2.7.7.53). Catalysed by sulfate adenylyltransferase (ADP) / ATP adenylyltransferase: PTUN_a3053.
* ATP <=> AMP. ATP + H2O <=> AMP + Diphosphate (R00087, EC 3.6.1.9). Catalysed by nucleoside triphosphate diphosphatase: mazG.
* ATP <=> 3',5'-Cyclic AMP. ATP <=> 3',5'-Cyclic AMP + Diphosphate (R00089, EC 4.6.1.1). Catalysed by adenylate cyclase: PTUN_b0614.
* 3',5'-Cyclic AMP <=> AMP. 3',5'-Cyclic AMP + H2O <=> AMP (R00191, EC 3.1.4.53). Catalysed by 3',5'-cyclic-AMP phosphodiesterase: icc (PTUN_a0909).
* dATP <=> dADP. dATP + Pyruvate <=> dADP + Phosphoenolpyruvate (R01138, EC 2.7.1.40). Catalysed by pyruvate kinase: pyk.
* dADP <=> dAMP. ATP + dAMP <=> ADP + dADP (R01547, EC 2.7.4.3). Catalysed by adenylate kinase: adk.
* dAMP <=> Deoxyadenosine. dAMP + H2O <=> Deoxyadenosine + Orthophosphate (R02088, EC 3.1.3.5). Catalysed by 5'/3'-nucleotidase: surE; 5'-nucleotidase / UDP-sugar diphosphatase: ushA.
* Deoxyadenosine <=> Deoxyinosine. Deoxyadenosine + H2O <=> Deoxyinosine + Ammonia (R02556, EC 3.5.4.4). Catalysed by adenosine deaminase: add.
* Deoxyadenosine <=> Adenine. Deoxyadenosine + Orthophosphate <=> Adenine + 2-Deoxy-D-ribose 1-phosphate (R02557, EC 2.4.2.1). Catalysed by purine-nucleoside phosphorylase: deoD.
* L-Methionine <=> Methanethiol. L-Methionine + H2O <=> Methanethiol + Ammonia + 2-Oxobutanoate (R00654, EC 4.4.1.11). Catalysed by methionine-gamma-lyase: PTUN_a1424.
* L-Methionine <=> L-Methionine S-oxide. L-Methionine + Thioredoxin disulfide + H2O <=> L-Methionine S-oxide + Thioredoxin (R02025, EC 1.8.4.14). Catalysed by L-methionine (R)-S-oxide reductase: PTUN_a1966.
* Cob(I)yrinate a,c diamide <=> Adenosyl cobyrinate a,c diamide. Cob(I)yrinate a,c diamide + ATP <=> Adenosyl cobyrinate a,c diamide + Triphosphate (R05220, EC 2.5.1.17). Catalysed by cob(I)alamin adenosyltransferase: cobO.
* 1-(5'-Phosphoribosyl)-5-amino-4-imidazolecarboxamide <=> 5-Amino-4-imidazolecarboxyamide. 1-(5'-Phosphoribosyl)-5-amino-4-imidazolecarboxamide + Diphosphate <=> 5-Amino-4-imidazolecarboxyamide + 5-Phospho-alpha-D-ribose 1-diphosphate (R04378, EC 2.4.2.7). Catalysed by adenine phosphoribosyltransferase: apt.
* IMP <=> Inosine. ATP + Inosine <=> ADP + IMP (R01131, EC 2.7.1.73). Catalysed by inosine kinase: gsk.
* Hypoxanthine <=> Deoxyinosine. Deoxyinosine + Orthophosphate <=> Hypoxanthine + 2-Deoxy-D-ribose 1-phosphate (R02748, EC 2.4.2.1). Catalysed by purine-nucleoside phosphorylase: deoD.
* Dimethylallyl diphosphate <=> tRNA containing 6-isopentenyladenosine. Dimethylallyl diphosphate + tRNA adenine <=> Diphosphate + tRNA containing 6-isopentenyladenosine (R01122, EC 2.5.1.75). Catalysed by tRNA dimethylallyltransferase: miaA (PTUN_a0692).
* 3-Methyl-2-oxobutanoic acid <=> L-Valine. L-Valine + Pyruvate <=> 3-Methyl-2-oxobutanoic acid + L-Alanine (R01215, EC 2.6.1.66). Catalysed by alanine-synthesizing transaminase: alaA.
* 3-Methyl-2-oxobutanoic acid <=> L-Valine. L-Valine + H2O + NAD+ <=> 3-Methyl-2-oxobutanoic acid + Ammonia + NADH + H+ (R01434, EC 1.4.1.9). Catalysed by leucine dehydrogenase: PTUN_a1724.
* 3-Methyl-2-oxobutanoic acid <=> [Dihydrolipoyllysine-residue (2-methylpropanoyl)transferase] S-(2-methylpropanoyl)dihydrolipoyllysine. 3-Methyl-2-oxobutanoic acid + Enzyme N6-(lipoyl)lysine <=> [Dihydrolipoyllysine-residue (2-methylpropanoyl)transferase] S-(2-methylpropanoyl)dihydrolipoyllysine + CO2 (R01701, EC 1.2.4.4). Catalysed by 2-oxoisovalerate dehydrogenase E1 component subunit alpha: bkdA1; 2-oxoisovalerate dehydrogenase E1 component subunit beta: bkdA2.
* 2-Oxobutanoate <=> 2-(alpha-Hydroxypropyl)thiamine diphosphate. 2-Oxobutanoate + Thiamin diphosphate <=> 2-(alpha-Hydroxypropyl)thiamine diphosphate + CO2 (R10996, EC 1.2.4.4). Catalysed by 2-oxoisovalerate dehydrogenase E1 component subunit alpha: bkdA1; 2-oxoisovalerate dehydrogenase E1 component subunit beta: bkdA2.
* 2-(alpha-Hydroxypropyl)thiamine diphosphate <=> Enzyme N6-(S-propyldihydrolipoyl)lysine. 2-(alpha-Hydroxypropyl)thiamine diphosphate + Enzyme N6-(lipoyl)lysine <=> Enzyme N6-(S-propyldihydrolipoyl)lysine + Thiamin diphosphate (R10997, EC 1.2.4.4). Catalysed by 2-oxoisovalerate dehydrogenase E1 component subunit alpha: bkdA1; 2-oxoisovalerate dehydrogenase E1 component subunit beta: bkdA2.
* (S)-3-Methyl-2-oxopentanoic acid <=> L-Isoleucine. L-Isoleucine + NAD+ + H2O <=> (S)-3-Methyl-2-oxopentanoic acid + Ammonia + NADH + H+ (R02196, EC 1.4.1.9). Catalysed by leucine dehydrogenase: PTUN_a1724.
* (S)-3-Methyl-2-oxopentanoic acid <=> [Dihydrolipoyllysine-residue (2-methylpropanoyl)transferase] S-(2-methylbutanoyl)dihydrolipoyllysine. (S)-3-Methyl-2-oxopentanoic acid + Enzyme N6-(lipoyl)lysine <=> [Dihydrolipoyllysine-residue (2-methylpropanoyl)transferase] S-(2-methylbutanoyl)dihydrolipoyllysine + CO2 (R04225, EC 1.2.4.4). Catalysed by 2-oxoisovalerate dehydrogenase E1 component subunit alpha: bkdA1; 2-oxoisovalerate dehydrogenase E1 component subunit beta: bkdA2.
* (S)-2-Methylbutanoyl-CoA <=> [Dihydrolipoyllysine-residue (2-methylpropanoyl)transferase] S-(2-methylbutanoyl)dihydrolipoyllysine. (S)-2-Methylbutanoyl-CoA + Enzyme N6-(dihydrolipoyl)lysine <=> CoA + [Dihydrolipoyllysine-residue (2-methylpropanoyl)transferase] S-(2-methylbutanoyl)dihydrolipoyllysine (R03174, EC 2.3.1.168). Catalysed by 2-oxoisovalerate dehydrogenase E2 component (dihydrolipoyl transacylase): bkdB.
* D-Fructose <=> D-Fructose 6-phosphate. ATP + D-Fructose <=> ADP + D-Fructose 6-phosphate (R00760, EC 2.7.1.4). Catalysed by fructokinase: scrK (PTUN_a2666), scrK (PTUN_b0852).
* D-Fructose 1-phosphate <=> Glycerone phosphate. D-Fructose 1-phosphate <=> Glycerone phosphate + D-Glyceraldehyde (R02568, EC 4.1.2.13). Catalysed by fructose-bisphosphate aldolase, class II: fbaA.
* beta-D-Glucose <=> beta-D-Glucose 6-phosphate. ATP + beta-D-Glucose <=> ADP + beta-D-Glucose 6-phosphate (R01600, EC 2.7.1.2). Catalysed by glucokinase: glk; glucokinase: glk.
* alpha-D-Glucose <=> Dextrin. Dextrin + H2O <=> D-Glucose + Dextrin (R01791, EC 3.2.1.3). Catalysed by glucoamylase: PTUN_a1862.
* alpha-D-Glucose 6-phosphate <=> alpha-D-Glucose. Protein N(pi)-phospho-L-histidine + D-Glucose <=> Protein histidine + alpha-D-Glucose 6-phosphate (R02738, EC 2.7.1.199). Catalysed by sugar PTS system EIIA component: crr (PTUN_a1781).
* CTP <=> CMP. CTP + H2O <=> CMP + Diphosphate (R00515, EC 3.6.1.9, 3.6.1.-). Catalysed by nucleoside triphosphate diphosphatase: mazG; nucleoside triphosphate pyrophosphatase: maf (PTUN_a0431).
* CMP <=> Cytosine. CMP + H2O <=> Cytosine + D-Ribose 5-phosphate (R00510, EC 3.2.2.10). Catalysed by pyrimidine/purine-5'-nucleotide nucleosidase: PTUN_b0819.
* CMP <=> Cytidine. CMP + H2O <=> Cytidine + Orthophosphate (R00511, EC 3.1.3.5, 3.1.3.-). Catalysed by 5'/3'-nucleotidase: surE; pyrimidine 5'-nucleotidase: PTUN_a1664; 5'-nucleotidase / UDP-sugar diphosphatase: ushA.
* Cytidine <=> Uridine. Cytidine + H2O <=> Uridine + Ammonia (R01878, EC 3.5.4.5). Catalysed by cytidine deaminase: cdd (PTUN_b0675).
* Cytidine <=> Cytosine. Cytidine + Orthophosphate <=> Cytosine + alpha-D-Ribose 1-phosphate (R02296, EC 2.4.2.2). Catalysed by purine/pyrimidine-nucleoside phosphorylase: PTUN_a2555.
* CMP <=> Cytidine. ATP + Cytidine <=> ADP + CMP (R00513, EC 2.7.1.48). Catalysed by uridine kinase: udk (PTUN_b0527).
* CMP <=> Cytidine. UTP + Cytidine <=> UDP + CMP (R00516). Catalysed by uridine kinase: udk.
* CMP <=> Cytidine. GTP + Cytidine <=> GDP + CMP (R00517, EC 2.7.1.48). Catalysed by uridine kinase: udk.
* CMP <=> Cytidine. dATP + Cytidine <=> dADP + CMP (R01548). Catalysed by uridine kinase: udk.
* CMP <=> Cytidine. dGTP + Cytidine <=> dGDP + CMP (R02091). Catalysed by uridine kinase: udk.
* CMP <=> Cytidine. dCTP + Cytidine <=> dCDP + CMP (R02371). Catalysed by uridine kinase: udk.
* CMP <=> Cytidine. dUTP + Cytidine <=> dUDP + CMP (R02372). Catalysed by uridine kinase: udk.
* CDP <=> CMP. ATP + CMP <=> ADP + CDP (R00512, EC 2.7.4.25). Catalysed by CMP/dCMP kinase: cmk (PTUN_a2123).
* dCTP <=> dUTP. dCTP + H2O <=> dUTP + Ammonia (R02325, EC 3.5.4.13). Catalysed by dCTP deaminase: dcd (PTUN_a1771).
* dUDP <=> dUMP. ATP + dUMP <=> ADP + dUDP (R02098, EC 2.7.4.9). Catalysed by dTMP kinase: tmk.
* Glutaconyl-1-CoA <=> Crotonoyl-CoA. Glutaconyl-1-CoA <=> Crotonoyl-CoA + CO2 (R03028, EC 1.3.8.6, 7.2.4.5). Catalysed by carboxybiotin decarboxylase: oadB.
* D-Serine <=> Pyruvate. D-Serine <=> Pyruvate + Ammonia (R00221, EC 4.3.1.18). Catalysed by D-serine dehydratase: PTUN_a2403.
* L-Serine <=> Dehydroalanine. L-Serine <=> Dehydroalanine + H2O (R00590, EC 4.3.1.17). Catalysed by L-serine dehydratase: sdaA.
* L-Serine <=> 5,10-Methylenetetrahydromethanopterin. L-Serine + 5,6,7,8-Tetrahydromethanopterin <=> 5,10-Methylenetetrahydromethanopterin + Glycine + H2O (R09099, EC 2.1.2.1). Catalysed by glycine hydroxymethyltransferase: glyA.
* Chitin <=> N-Acetyl-D-glucosamine. Chitin + H2O <=> N-Acetyl-D-glucosamine + Chitin (R01206, EC 3.2.1.14). Catalysed by chitinase: PTUN_a1404; basic endochitinase B: PTUN_a2322.
* N-Acetyl-D-glucosamine <=> N-Acetyl-alpha-D-glucosamine 1-phosphate. N-Acetyl-D-glucosamine + ATP <=> N-Acetyl-alpha-D-glucosamine 1-phosphate + ADP (R08968, EC 2.7.1.162, 2.7.1.-). Catalysed by N-acetylmuramate 1-kinase: PTUN_a0965.
* Chitin <=> Chitobiose. Chitin + H2O <=> Chitobiose + Chitin (R02334, EC 3.2.1.14). Catalysed by chitinase: PTUN_a1404; basic endochitinase B: PTUN_a2322.
* Chitobiose <=> N-Acetyl-D-glucosamine. Chitobiose + H2O <=> 2 N-Acetyl-D-glucosamine (R00022, EC 3.2.1.52). Catalysed by beta-N-acetylhexosaminidase: nagZ (PTUN_a2143), nagZ (PTUN_b0051); hexosaminidase: PTUN_a0587, PTUN_a2397, PTUN_a2525, PTUN_b0075, PTUN_b0082.
* Uroporphyrinogen I <=> Coproporphyrinogen I. Uroporphyrinogen I <=> Coproporphyrinogen I + 4 CO2 (R04972, EC 4.1.1.37). Catalysed by uroporphyrinogen decarboxylase: hemE.
* Heme <=> Heme O. Heme + H2O + trans,trans-Farnesyl diphosphate <=> Heme O + Diphosphate (R07411, EC 2.5.1.141). Catalysed by heme o synthase: cyoE (PTUN_a3839).
* Heme O <=> Heme A. Heme O + H2O + 2 Acceptor <=> Heme A + 2 Reduced acceptor (R07412, EC 1.17.99.9). Catalysed by heme a synthase: PTUN_a3840.
* L-Proline <=> 1-Pyrroline-2-carboxylate. L-Proline + NAD+ <=> 1-Pyrroline-2-carboxylate + NADH + H+ (R01246, EC 1.5.1.49). Catalysed by 1-pyrroline-2-carboxylate reductase [NAD(P)H]: ocd (PTUN_a0321).
* L-Proline <=> 1-Pyrroline-2-carboxylate. L-Proline + NADP+ <=> 1-Pyrroline-2-carboxylate + NADPH + H+ (R01249, EC 1.5.1.49). Catalysed by 1-pyrroline-2-carboxylate reductase [NAD(P)H]: ocd.
* Hydroxyproline <=> L-1-Pyrroline-3-hydroxy-5-carboxylate. Hydroxyproline + NAD+ <=> L-1-Pyrroline-3-hydroxy-5-carboxylate + NADH + H+ (R03291, EC 1.5.1.2). Catalysed by pyrroline-5-carboxylate reductase: proC.
* Hydroxyproline <=> L-1-Pyrroline-3-hydroxy-5-carboxylate. Hydroxyproline + NADP+ <=> L-1-Pyrroline-3-hydroxy-5-carboxylate + NADPH + H+ (R03293, EC 1.5.1.2). Catalysed by pyrroline-5-carboxylate reductase: proC.
* alpha-D-Ribose 1-phosphate <=> D-Ribose 5-phosphate (R01057, EC 5.4.2.2, 5.4.2.7). Catalysed by phosphoglucomutase: pgm; phosphopentomutase: deoB (PTUN_b0525).
* UMP <=> UTP. UTP + H2O <=> UMP + Diphosphate (R00662, EC 3.6.1.9, 3.6.1.-). Catalysed by nucleoside triphosphate diphosphatase: mazG; nucleoside triphosphate pyrophosphatase: maf; UTP pyrophosphatase: PTUN_a2768.
* UMP <=> Uridine. UMP + H2O <=> Uridine + Orthophosphate (R00963, EC 3.1.3.5, 3.1.3.-). Catalysed by 5'/3'-nucleotidase: surE; pyrimidine 5'-nucleotidase: PTUN_a1664; 5'-nucleotidase / UDP-sugar diphosphatase: ushA.
* UMP <=> Uracil. UMP + Diphosphate <=> Uracil + 5-Phospho-alpha-D-ribose 1-diphosphate (R00966, EC 2.4.2.9). Catalysed by uracil phosphoribosyltransferase: upp (PTUN_a1910).
* UMP <=> Uridine. UTP + Uridine <=> UDP + UMP (R00967). Catalysed by uridine kinase: udk.
* UMP <=> Uridine. GTP + Uridine <=> GDP + UMP (R00968, EC 2.7.1.48). Catalysed by uridine kinase: udk.
* UMP <=> Uridine. ITP + Uridine <=> IDP + UMP (R00970). Catalysed by uridine kinase: udk.
* UMP <=> Uridine. dGTP + Uridine <=> dGDP + UMP (R01880). Catalysed by uridine kinase: udk.
* UMP <=> Uridine. dTTP + Uridine <=> dTDP + UMP (R02097). Catalysed by uridine kinase: udk.
* UMP <=> Uridine. dCTP + Uridine <=> dCDP + UMP (R02327). Catalysed by uridine kinase: udk.
* UMP <=> Uridine. dUTP + Uridine <=> dUDP + UMP (R02332). Catalysed by uridine kinase: udk.
* UMP <=> Uracil. UMP + H2O <=> Uracil + D-Ribose 5-phosphate (R12955, EC 3.2.2.10). Catalysed by pyrimidine/purine-5'-nucleotide nucleosidase: PTUN_b0819.
* Riboflavin <=> FMN. FMN + H2O <=> Riboflavin + Orthophosphate (R00548, EC 3.1.3.102, 3.1.3.2). Catalysed by tartrate-resistant acid phosphatase type 5: PTUN_b0321; FMN hydrolase / 5-amino-6-(5-phospho-D-ribitylamino)uracil phosphatase: PTUN_a0076.
* Thiamin diphosphate <=> Thiamin monophosphate. Thiamin diphosphate + H2O <=> Thiamin monophosphate + Orthophosphate (R00615, EC 3.6.1.-). Catalysed by ribosome biogenesis GTPase / thiamine phosphate phosphatase: rsgA.
* Thiamin diphosphate <=> Thiamin triphosphate. Thiamin diphosphate + ADP <=> Thiamin triphosphate + AMP (R11319, EC 2.7.4.3). Catalysed by adenylate kinase: adk.
* Inositol 1-phosphate <=> myo-Inositol. Inositol 1-phosphate + H2O <=> myo-Inositol + Orthophosphate (R01185, EC 3.1.3.25). Catalysed by myo-inositol-1(or 4)-monophosphatase: suhB.
* Menaquinone <=> Menaquinol. Menaquinone + H+ + NADH <=> Menaquinol + NAD+ (R02964, EC 1.6.5.2). Catalysed by NAD(P)H dehydrogenase (quinone): wrbA (PTUN_a1598).
* 2-Polyprenyl-6-methoxyphenol <=> 2-Polyprenyl-6-methoxy-1,4-benzoquinone. 2-Polyprenyl-6-methoxyphenol + Oxygen <=> 2-Polyprenyl-6-methoxy-1,4-benzoquinone + H2O (R08773, EC 1.14.13.-). Catalysed by 2-octaprenyl-6-methoxyphenol hydroxylase: ubiH.
* 2-Polyprenyl-6-methoxy-1,4-benzoquinone <=> 2-Polyprenyl-3-methyl-6-methoxy-1,4-benzoquinone. 2-Polyprenyl-6-methoxy-1,4-benzoquinone + S-Adenosyl-L-methionine <=> 2-Polyprenyl-3-methyl-6-methoxy-1,4-benzoquinone + S-Adenosyl-L-homocysteine (R08774). Catalysed by demethylmenaquinone methyltransferase / 2-methoxy-6-polyprenyl-1,4-benzoquinol methylase: ubiE.
* 2-Polyprenyl-3-methyl-6-methoxy-1,4-benzoquinone <=> 2-Polyprenyl-3-methyl-5-hydroxy-6-methoxy-1,4-benzoquinone. 2-Polyprenyl-3-methyl-6-methoxy-1,4-benzoquinone + Reduced acceptor + Oxygen <=> 2-Polyprenyl-3-methyl-5-hydroxy-6-methoxy-1,4-benzoquinone + Acceptor + H2O (R08775, EC 1.14.13.-). Catalysed by 3-demethoxyubiquinol 3-hydroxylase: ubiF.
* Links Ubiquinol and Ubiquinone. 2 Ubiquinol + Oxygen + 4 H+ <=> 2 Ubiquinone + 2 H2O + 4 H+ (R11325, EC 7.1.1.7). Catalysed by cytochrome bd ubiquinol oxidase subunit I: cydA (PTUN_b0490); cytochrome bd ubiquinol oxidase subunit II: cydB (PTUN_b0489).
* meso-2,6-Diaminoheptanedioate <=> UDP-N-acetylmuramoyl-L-alanyl-gamma-D-glutamyl-meso-2,6-diaminopimelate. ATP + UDP-N-acetylmuramoyl-L-alanyl-D-glutamate + meso-2,6-Diaminoheptanedioate <=> ADP + Orthophosphate + UDP-N-acetylmuramoyl-L-alanyl-gamma-D-glutamyl-meso-2,6-diaminopimelate (R02788, EC 6.3.2.13). Catalysed by UDP-N-acetylmuramoyl-L-alanyl-D-glutamate--2,6-diaminopimelate ligase: murE (PTUN_a0566).
* UDP-N-acetylmuramoyl-L-alanyl-gamma-D-glutamyl-meso-2,6-diaminopimelate <=> UDP-N-acetylmuramoyl-L-alanyl-D-glutamyl-6-carboxy-L-lysyl-D-alanyl-D-alanine. ATP + UDP-N-acetylmuramoyl-L-alanyl-gamma-D-glutamyl-meso-2,6-diaminopimelate + D-Alanyl-D-alanine <=> ADP + Orthophosphate + UDP-N-acetylmuramoyl-L-alanyl-D-glutamyl-6-carboxy-L-lysyl-D-alanyl-D-alanine (R04617, EC 6.3.2.10). Catalysed by UDP-N-acetylmuramoyl-tripeptide--D-alanyl-D-alanine ligase: murF (PTUN_a0567).
* UDP-N-acetylmuramoyl-L-alanyl-D-glutamyl-6-carboxy-L-lysyl-D-alanyl-D-alanine <=> Undecaprenyl-diphospho-N-acetylmuramoyl-L-alanyl-D-glutamyl-meso-2,6-diaminopimeloyl-D-alanyl-D-alanine. UDP-N-acetylmuramoyl-L-alanyl-D-glutamyl-6-carboxy-L-lysyl-D-alanyl-D-alanine + di-trans,poly-cis-Undecaprenyl phosphate <=> UMP + Undecaprenyl-diphospho-N-acetylmuramoyl-L-alanyl-D-glutamyl-meso-2,6-diaminopimeloyl-D-alanyl-D-alanine (R05630, EC 2.7.8.13). Catalysed by phospho-N-acetylmuramoyl-pentapeptide-transferase: mraY (PTUN_a0568).
* Undecaprenyl-diphospho-N-acetylmuramoyl-L-alanyl-D-glutamyl-meso-2,6-diaminopimeloyl-D-alanyl-D-alanine <=> Undecaprenyl-diphospho-N-acetylmuramoyl-(N-acetylglucosamine)-L-alanyl-D-glutamyl-meso-2,6-diaminopimeloyl-D-alanyl-D-alanine. Undecaprenyl-diphospho-N-acetylmuramoyl-L-alanyl-D-glutamyl-meso-2,6-diaminopimeloyl-D-alanyl-D-alanine + UDP-N-acetyl-alpha-D-glucosamine <=> Undecaprenyl-diphospho-N-acetylmuramoyl-(N-acetylglucosamine)-L-alanyl-D-glutamyl-meso-2,6-diaminopimeloyl-D-alanyl-D-alanine + UDP (R05032, EC 2.4.1.227). Catalysed by UDP-N-acetylglucosamine--N-acetylmuramyl-(pentapeptide) pyrophosphoryl-undecaprenol N-acetylglucosamine transferase: murG (PTUN_a0571).
* UDP-glucose <=> D-Glucose 1-phosphate. UDP-glucose + H2O <=> UMP + D-Glucose 1-phosphate (R00287, EC 3.6.1.9). Catalysed by nucleoside triphosphate diphosphatase: mazG.
* Sucrose <=> D-Glucose + D-Fructose. Sucrose + H2O <=> D-Fructose + D-Glucose (R00801, EC 3.2.1.20). Catalysed by alpha-glucosidase: malZ (PTUN_a1854), malZ (PTUN_b0056), PTUN_b0539.
* Sucrose <=> D-Glucose 1-phosphate. Sucrose + Orthophosphate <=> D-Fructose + D-Glucose 1-phosphate (R00803, EC 2.4.1.7). Catalysed by sucrose phosphorylase: PTUN_a2662.
* alpha,alpha-Trehalose <=> D-Glucose. alpha,alpha-Trehalose + H2O <=> 2 D-Glucose (R00010, EC 3.2.1.28). Catalysed by alpha,alpha-trehalase: treA (PTUN_a2232).
* Cellobiose <=> D-Glucose. Cellobiose + H2O <=> 2 D-Glucose (R00306, EC 3.2.1.21). Catalysed by beta-glucosidase: bglX; beta-glucosidase: bglB.
* Cellodextrin <=> Cellobiose. Cellodextrin + (n-2) H2O <=> (n-2) D-Glucose + Cellobiose (R02887, EC 3.2.1.21). Catalysed by beta-glucosidase: bglX; beta-glucosidase: bglB.
* beta-D-Glucoside <=> D-Glucose. beta-D-Glucoside + H2O <=> D-Glucose + ROH (R03527, EC 3.2.1.21). Catalysed by beta-glucosidase: bglX; beta-glucosidase: bglB.
* O-Succinyl-L-homoserine <=> 2-Oxobutanoate. O-Succinyl-L-homoserine + H2O <=> 2-Oxobutanoate + Succinate + Ammonia (R00999, EC 2.5.1.48). Catalysed by cystathionine gamma-synthase: metB.
* O-Succinyl-L-homoserine <=> L-Homocysteine. O-Succinyl-L-homoserine + Hydrogen sulfide <=> L-Homocysteine + Succinate (R01288, EC 2.5.1.48). Catalysed by cystathionine gamma-synthase: metB.
* (Indol-3-yl)acetamide <=> Indole-3-acetate. (Indol-3-yl)acetamide + H2O <=> Indole-3-acetate + Ammonia (R03096, EC 3.5.1.4). Catalysed by amidase: gatA.
* L-Formylkynurenine <=> Formylanthranilate. L-Formylkynurenine + H2O <=> Formylanthranilate + L-Alanine (R03936, EC 3.7.1.3). Catalysed by kynureninase: PTUN_a4069.
* Anthranilate <=> L-Kynurenine. L-Kynurenine + H2O <=> Anthranilate + L-Alanine (R00987, EC 3.7.1.3). Catalysed by kynureninase: PTUN_a4069.
* 3-Hydroxyanthranilate <=> Cinnavalininate. 2 3-Hydroxyanthranilate + 4 Oxygen <=> Cinnavalininate + 2 Superoxide + 2 Hydrogen peroxide + 2 H+ (R02670, EC 1.11.1.21, 1.11.1.6). Catalysed by catalase: katE (PTUN_b0458); catalase-peroxidase: katG, PTUN_a2700.
* Nicotinate D-ribonucleotide <=> Deamino-NAD+. Deamino-NAD+ + H2O <=> AMP + Nicotinate D-ribonucleotide (R03004, EC 3.6.1.22, 3.6.1.9). Catalysed by NAD+ diphosphatase: nudC (PTUN_a1753); nucleoside triphosphate diphosphatase: mazG.
* Nicotinate D-ribonucleotide <=> Nicotinate D-ribonucleoside. Nicotinate D-ribonucleotide + H2O <=> Nicotinate D-ribonucleoside + Orthophosphate (R03346, EC 3.1.3.5). Catalysed by 5'/3'-nucleotidase: surE; 5'-nucleotidase / UDP-sugar diphosphatase: ushA.
* Nicotinate D-ribonucleoside <=> Nicotinate. Nicotinate D-ribonucleoside + Orthophosphate <=> Nicotinate + alpha-D-Ribose 1-phosphate + H+ (R02295, EC 2.4.2.1). Catalysed by purine-nucleoside phosphorylase: deoD.
* NAD+ <=> NADP+. ATP + NAD+ <=> ADP + NADP+ (R00104, EC 2.7.1.23). Catalysed by NAD+ kinase: ppnK (PTUN_a2842).
* NAD+ <=> NADP+. NADPH + NAD+ <=> NADP+ + NADH (R00112, EC 1.6.1.1). Catalysed by NAD(P) transhydrogenase: sthA (PTUN_a0062).
* NAD+ <=> Nicotinamide. NAD+ + Histone N6-acetyl-L-lysine + H2O <=> Nicotinamide + Histone-L-lysine + O-Acetyl-ADP-ribose + H+ (R10633, EC 2.3.1.286). Catalysed by NAD-dependent protein deacetylase/lipoamidase: npdA (PTUN_a2667).
* NAD+ <=> Nicotinamide. NAD+ + Protein N6-acetyl-L-lysine + H2O <=> Nicotinamide + Protein lysine + O-Acetyl-ADP-ribose + H+ (R10634, EC 2.3.1.286). Catalysed by NAD-dependent protein deacetylase/lipoamidase: npdA.
* dGDP <=> dGTP. dGTP + Pyruvate <=> dGDP + Phosphoenolpyruvate (R01858, EC 2.7.1.40). Catalysed by pyruvate kinase: pyk.
* dGDP <=> dGMP. ATP + dGMP <=> ADP + dGDP (R02090, EC 2.7.4.8). Catalysed by guanylate kinase: gmk.
* dCDP <=> dCMP. ATP + dCMP <=> ADP + dCDP (R01665, EC 2.7.4.25). Catalysed by CMP/dCMP kinase: cmk.
* 4-Methyl-2-oxopentanoate <=> L-Leucine. L-Leucine + H2O + NAD+ <=> 4-Methyl-2-oxopentanoate + Ammonia + NADH + H+ (R01088, EC 1.4.1.9). Catalysed by leucine dehydrogenase: PTUN_a1724.
* Links Enzyme N6-(lipoyl)lysine + 4-Methyl-2-oxopentanoate and [Dihydrolipoyllysine-residue (2-methylpropanoyl)transferase] S-(3-methylbutanoyl)dihydrolipoyllysine. 4-Methyl-2-oxopentanoate + Enzyme N6-(lipoyl)lysine <=> [Dihydrolipoyllysine-residue (2-methylpropanoyl)transferase] S-(3-methylbutanoyl)dihydrolipoyllysine + CO2 (R01702, EC 1.2.4.4). Catalysed by 2-oxoisovalerate dehydrogenase E1 component subunit alpha: bkdA1; 2-oxoisovalerate dehydrogenase E1 component subunit beta: bkdA2.
* L-Alanine <=> Pyruvate. L-Alanine + NAD+ + H2O <=> Pyruvate + Ammonia + NADH + H+ (R00396, EC 1.4.1.1). Catalysed by alanine dehydrogenase: ald (PTUN_a1952).
* L-Alanine <=> D-Alanine (R00401, EC 5.1.1.1). Catalysed by alanine racemase: alr (PTUN_a0719).
* 4-Guanidinobutanamide <=> 4-Guanidinobutanoate. 4-Guanidinobutanamide + H2O <=> 4-Guanidinobutanoate + Ammonia (R03180, EC 3.5.1.4). Catalysed by amidase: gatA.
* Indole <=> L-Tryptophan. L-Serine + Indole <=> L-Tryptophan + H2O (R00674, EC 4.2.1.20). Catalysed by tryptophan synthase alpha chain: trpA; tryptophan synthase beta chain: trpB.
* Pyridoxal phosphate <=> Pyridoxamine phosphate. Pyridoxamine phosphate + H2O + Oxygen <=> Pyridoxal phosphate + Ammonia + Hydrogen peroxide (R00277, EC 1.4.3.5). Catalysed by pyridoxamine 5'-phosphate oxidase: pdxH.
* D-Gluconic acid <=> D-Glucono-1,5-lactone. D-Glucono-1,5-lactone + H2O <=> D-Gluconic acid (R01519, EC 3.1.1.17). Catalysed by gluconolactonase: gnl.
* O-Phospho-L-serine <=> L-Cysteine. O-Phospho-L-serine + Hydrogen sulfide <=> L-Cysteine + Orthophosphate (R07274, EC 2.5.1.47). Catalysed by cysteine synthase: cysK.
* Thymine <=> Thymidine. Thymidine + Orthophosphate <=> Thymine + 2-Deoxy-D-ribose 1-phosphate (R01570, EC 2.4.2.2). Catalysed by purine/pyrimidine-nucleoside phosphorylase: PTUN_a2555.
* Thymidine <=> dTMP. ATP + Thymidine <=> ADP + dTMP (R01567, EC 2.7.1.21). Catalysed by thymidine kinase: tdk (PTUN_b0185).
* dTTP <=> dTMP. dTTP + H2O <=> dTMP + Diphosphate (R11323, EC 3.6.1.9, 3.6.1.-). Catalysed by nucleoside triphosphate diphosphatase: mazG; nucleoside triphosphate pyrophosphatase: maf.
* dTMP <=> Thymine. dTMP + H2O <=> Thymine + 2-Deoxy-D-ribose 1-phosphate (R12956, EC 3.2.2.10). Catalysed by pyrimidine/purine-5'-nucleotide nucleosidase: PTUN_b0819.
* Thymidine <=> dTMP. dTMP + H2O <=> Thymidine + Orthophosphate (R01569, EC 3.1.3.5, 3.1.3.-). Catalysed by 5'/3'-nucleotidase: surE; pyrimidine 5'-nucleotidase: PTUN_a1664; 5'-nucleotidase / UDP-sugar diphosphatase: ushA.
* Coenzyme F420 <=> Coenzyme F420-3. ATP + Coenzyme F420 + L-Glutamate <=> ADP + Coenzyme F420-3 + Orthophosphate (R09401, EC 6.3.2.32). Catalysed by gamma-F420-2:alpha-L-glutamate ligase: cofF (PTUN_a3869).
* 7,8-Diaminononanoate <=> 8-Amino-7-(carboxyamino)nonanoate. 7,8-Diaminononanoate + CO2 <=> 8-Amino-7-(carboxyamino)nonanoate (R12933, EC 6.3.3.3). Catalysed by dethiobiotin synthetase: bioD.
* 3-Hydroxypimeloyl-CoA <=> 3-Oxopimeloyl-CoA. 3-Hydroxypimeloyl-CoA + NAD+ <=> 3-Oxopimeloyl-CoA + NADH + H+ (R05305, EC 1.1.1.35). Catalysed by 3-hydroxyacyl-CoA dehydrogenase / enoyl-CoA hydratase / 3-hydroxybutyryl-CoA epimerase: fadJ; 3-hydroxyacyl-CoA dehydrogenase / enoyl-CoA hydratase / 3-hydroxybutyryl-CoA epimerase / enoyl-CoA isomerase: fadB.
* 3-Oxopimeloyl-CoA <=> Glutaryl-CoA. 3-Oxopimeloyl-CoA + CoA <=> Glutaryl-CoA + Acetyl-CoA (R05586, EC 2.3.1.16). Catalysed by acetyl-CoA acyltransferase: fadA.
* Biotin <=> Biotinyl-5'-AMP. ATP + Biotin <=> Diphosphate + Biotinyl-5'-AMP (R01074, EC 6.3.4.15). Catalysed by BirA family transcriptional regulator, biotin operon repressor / biotin---[acetyl-CoA-carboxylase] ligase: birA (PTUN_a3942).
* Biotinyl-5'-AMP <=> Holo-[carboxylase]. Biotinyl-5'-AMP + Apo-[carboxylase] <=> AMP + Holo-[carboxylase] (R05145, EC 6.3.4.15). Catalysed by BirA family transcriptional regulator, biotin operon repressor / biotin---[acetyl-CoA-carboxylase] ligase: birA.
* HCO3- <=> CO2. HCO3- + H+ <=> CO2 + H2O (R10092, EC 4.2.1.1). Catalysed by carbonic anhydrase: cynT (PTUN_a0381), cynT (PTUN_a4053).
* Starch <=> alpha-D-Glucose. Starch + H2O <=> D-Glucose + Starch (R01790, EC 3.2.1.3). Catalysed by glucoamylase: PTUN_a1862.
* Starch <=> Dextrin. Starch <=> Dextrin + Maltose (R02112, EC 3.2.1.1). Catalysed by alpha-amylase: amyA (PTUN_a2361).
* Maltodextrin <=> Maltose. Maltodextrin + H2O <=> Maltose (R11262, EC 3.2.1.1). Catalysed by alpha-amylase: amyA.
* Maltose <=> D-Glucose. Maltose + H2O <=> 2 D-Glucose (R00028, EC 3.2.1.20). Catalysed by alpha-glucosidase: malZ, PTUN_b0539.
* Maltose <=> D-Glucose. Amylose + n D-Glucose <=> n Maltose (R05196, EC 2.4.1.25). Catalysed by 4-alpha-glucanotransferase: malQ.
* 7,8-Dihydrobiopterin <=> Biopterin. 7,8-Dihydrobiopterin + NADP+ <=> Biopterin + NADPH + H+ (R12644, EC 1.5.1.33). Catalysed by pteridine reductase: PTUN_a0497.
* Tetrahydrobiopterin <=> Biopterin. Tetrahydrobiopterin + 2 NADP+ <=> Biopterin + 2 NADPH + 2 H+ (R01812, EC 1.5.1.33). Catalysed by pteridine reductase: PTUN_a0497.
* Tetrahydrobiopterin <=> 4a-Hydroxytetrahydrobiopterin. L-Phenylalanine + Tetrahydrobiopterin + Oxygen <=> L-Tyrosine + 4a-Hydroxytetrahydrobiopterin (R07211, EC 1.14.16.1). Catalysed by phenylalanine-4-hydroxylase: phhA.
* 4a-Hydroxytetrahydrobiopterin <=> Dihydrobiopterin. 4a-Hydroxytetrahydrobiopterin <=> Dihydrobiopterin + H2O (R04734, EC 4.2.1.96). Catalysed by 4a-hydroxytetrahydrobiopterin dehydratase: phhB (PTUN_a1426).
* Tetrahydrobiopterin <=> 7,8-Dihydrobiopterin. Tetrahydrobiopterin + NADP+ <=> 7,8-Dihydrobiopterin + NADPH + H+ (R11765, EC 1.5.1.3, 1.5.1.33). Catalysed by dihydrofolate reductase: folA; pteridine reductase: PTUN_a0497.
* Naringenin <=> Naringenin 7-O-beta-D-glucoside. Naringenin 7-O-beta-D-glucoside + H2O <=> Naringenin + beta-D-Glucose (R13081, EC 3.2.1.21). Catalysed by beta-glucosidase: bglX; beta-glucosidase: bglB.
* L-2,4-Diaminobutanoate <=> 1,3-Diaminopropane. L-2,4-Diaminobutanoate <=> 1,3-Diaminopropane + CO2 (R07650, EC 4.1.1.86). Catalysed by L-2,4-diaminobutyrate decarboxylase: PTUN_a4219.
* (S)-4-Hydroxymandelonitrile <=> Dhurrin. Dhurrin + H2O <=> (S)-4-Hydroxymandelonitrile + beta-D-Glucose (R10035, EC 3.2.1.21). Catalysed by beta-glucosidase: bglX; beta-glucosidase: bglB.
* Reduced FMN <=> Prenylated FMNH2. Dimethylallyl phosphate + Reduced FMN <=> Prenylated FMNH2 + Orthophosphate (R11225, EC 2.5.1.129). Catalysed by flavin prenyltransferase: ubiX.
* S-(Hydroxymethyl)glutathione <=> S-Formylglutathione. S-(Hydroxymethyl)glutathione + NAD+ <=> S-Formylglutathione + NADH + H+ (R06983, EC 1.1.1.284). Catalysed by S-(hydroxymethyl)glutathione dehydrogenase / alcohol dehydrogenase: frmA.
* S-Formylglutathione <=> Formate. S-Formylglutathione + H2O <=> Formate + Glutathione (R00527, EC 3.1.2.12). Catalysed by S-formylglutathione hydrolase: frmB (PTUN_a1903).

The pathway described above: Metabolic pathways - Pseudoalteromonas tunicata
KEGG pathway ptu01100
